A KEGG organism pathway
Organism: Lactobacillus amylovorus GRL 1112 (Prokaryotes > Bacteria > Bacilli > Lactobacillus) (part 3 of 3)
Genes are placed on KEGG's reference pathway by orthology. The organism may not use every step.

Further reactions:
- meso-2,6-Diaminoheptanedioate <=> UDP-N-acetylmuramoyl-L-alanyl-gamma-D-glutamyl-meso-2,6-diaminopimelate. ATP + UDP-N-acetylmuramoyl-L-alanyl-D-glutamate + meso-2,6-Diaminoheptanedioate <=> ADP + Orthophosphate + UDP-N-acetylmuramoyl-L-alanyl-gamma-D-glutamyl-meso-2,6-diaminopimelate (R02788, EC 6.3.2.13). Catalysed by UDP-N-acetylmuramoyl-L-alanyl-D-glutamate--2,6-diaminopimelate ligase: murE (LA2_10035).
- UDP-N-acetylmuramoyl-L-alanyl-gamma-D-glutamyl-meso-2,6-diaminopimelate <=> UDP-N-acetylmuramoyl-L-alanyl-D-glutamyl-6-carboxy-L-lysyl-D-alanyl-D-alanine. ATP + UDP-N-acetylmuramoyl-L-alanyl-gamma-D-glutamyl-meso-2,6-diaminopimelate + D-Alanyl-D-alanine <=> ADP + Orthophosphate + UDP-N-acetylmuramoyl-L-alanyl-D-glutamyl-6-carboxy-L-lysyl-D-alanyl-D-alanine (R04617, EC 6.3.2.10). Catalysed by UDP-N-acetylmuramoyl-tripeptide--D-alanyl-D-alanine ligase: LA2_01420.
- UDP-N-acetylmuramoyl-L-alanyl-D-glutamyl-6-carboxy-L-lysyl-D-alanyl-D-alanine <=> Undecaprenyl-diphospho-N-acetylmuramoyl-L-alanyl-D-glutamyl-meso-2,6-diaminopimeloyl-D-alanyl-D-alanine. UDP-N-acetylmuramoyl-L-alanyl-D-glutamyl-6-carboxy-L-lysyl-D-alanyl-D-alanine + di-trans,poly-cis-Undecaprenyl phosphate <=> UMP + Undecaprenyl-diphospho-N-acetylmuramoyl-L-alanyl-D-glutamyl-meso-2,6-diaminopimeloyl-D-alanyl-D-alanine (R05630, EC 2.7.8.13). Catalysed by phospho-N-acetylmuramoyl-pentapeptide-transferase: mraY (LA2_04235).
- Undecaprenyl-diphospho-N-acetylmuramoyl-L-alanyl-D-glutamyl-meso-2,6-diaminopimeloyl-D-alanyl-D-alanine <=> Undecaprenyl-diphospho-N-acetylmuramoyl-(N-acetylglucosamine)-L-alanyl-D-glutamyl-meso-2,6-diaminopimeloyl-D-alanyl-D-alanine. Undecaprenyl-diphospho-N-acetylmuramoyl-L-alanyl-D-glutamyl-meso-2,6-diaminopimeloyl-D-alanyl-D-alanine + UDP-N-acetyl-alpha-D-glucosamine <=> Undecaprenyl-diphospho-N-acetylmuramoyl-(N-acetylglucosamine)-L-alanyl-D-glutamyl-meso-2,6-diaminopimeloyl-D-alanyl-D-alanine + UDP (R05032, EC 2.4.1.227). Catalysed by UDP-N-acetylglucosamine--N-acetylmuramyl-(pentapeptide) pyrophosphoryl-undecaprenol N-acetylglucosamine transferase: murG (LA2_04245).
- Sucrose <=> D-Glucose + D-Fructose. Sucrose + H2O <=> D-Fructose + D-Glucose (R00801, EC 3.2.1.20, 3.2.1.26). Catalysed by alpha-glucosidase: LA2_09990, LA2_10280; beta-fructofuranosidase: LA2_02065.
- Sucrose <=> D-Glucose 1-phosphate. Sucrose + Orthophosphate <=> D-Fructose + D-Glucose 1-phosphate (R00803, EC 2.4.1.7). Catalysed by sucrose phosphorylase: LA2_08275.
- alpha,alpha'-Trehalose 6-phosphate <=> D-Glucose. H2O + alpha,alpha'-Trehalose 6-phosphate <=> D-Glucose + D-Glucose 6-phosphate (R00837, EC 3.2.1.122). Catalysed by maltose-6'-phosphate glucosidase: LA2_09470.
- Nicotinate D-ribonucleotide <=> Nicotinate. Nicotinate D-ribonucleotide + Diphosphate + ADP + Orthophosphate <=> Nicotinate + 5-Phospho-alpha-D-ribose 1-diphosphate + ATP + H2O + H+ (R01724, EC 6.3.4.21). Catalysed by nicotinate phosphoribosyltransferase: LA2_02810, LA2_09090.
- NAD+ <=> NADP+. ATP + NAD+ <=> ADP + NADP+ (R00104, EC 2.7.1.23). Catalysed by NAD+ kinase: ppnK (LA2_03355).
- NAD+ <=> Nicotinamide. NAD+ + Histone N6-acetyl-L-lysine + H2O <=> Nicotinamide + Histone-L-lysine + O-Acetyl-ADP-ribose + H+ (R10633, EC 2.3.1.286). Catalysed by NAD-dependent protein deacetylase/lipoamidase: LA2_00680.
- NAD+ <=> Nicotinamide. NAD+ + Protein N6-acetyl-L-lysine + H2O <=> Nicotinamide + Protein lysine + O-Acetyl-ADP-ribose + H+ (R10634, EC 2.3.1.286). Catalysed by NAD-dependent protein deacetylase/lipoamidase: LA2_00680.
- dGDP <=> dGTP. dGTP + Pyruvate <=> dGDP + Phosphoenolpyruvate (R01858, EC 2.7.1.40). Catalysed by pyruvate kinase: LA2_04990.
- dGDP <=> dGMP. ATP + dGMP <=> ADP + dGDP (R02090, EC 2.7.4.8). Catalysed by guanylate kinase: gmk, LA2_09810.
- dCDP <=> dCMP. ATP + dCMP <=> ADP + dCDP (R01665, EC 2.7.4.25). Catalysed by CMP/dCMP kinase: LA2_05035.
- L-Alanine <=> D-Alanine (R00401, EC 5.1.1.1). Catalysed by alanine racemase: LA2_01435.
- Formyl-CoA <=> Oxalyl-CoA. Oxalyl-CoA <=> Formyl-CoA + CO2 (R01908, EC 4.1.1.8). Catalysed by oxalyl-CoA decarboxylase: LA2_02040.
- Formyl-CoA + Oxalate <=> Oxalyl-CoA + Formate. Formyl-CoA + Oxalate <=> Formate + Oxalyl-CoA (R07290, EC 2.8.3.16). Catalysed by formyl-CoA transferase: LA2_02035.
- L-Citrulline <=> L-Arginine. L-Arginine + H2O <=> L-Citrulline + Ammonia (R00552, EC 3.5.3.6). Catalysed by arginine deiminase: LA2_06945.
- Pyridoxamine phosphate <=> Pyridoxamine. ATP + Pyridoxamine <=> ADP + Pyridoxamine phosphate (R02493, EC 2.7.1.35). Catalysed by pyridoxine kinase: LA2_05275.
- D-Gluconic acid <=> 6-Phospho-D-gluconate. ATP + D-Gluconic acid <=> ADP + 6-Phospho-D-gluconate (R01737, EC 2.7.1.12). Catalysed by gluconokinase: LA2_01830.
- Thymidine <=> dTMP. ATP + Thymidine <=> ADP + dTMP (R01567, EC 2.7.1.21). Catalysed by thymidine kinase: LA2_04005.
- Starch <=> Dextrin. Starch <=> Dextrin + Maltose (R02112, EC 3.2.1.133). Catalysed by cyclomaltodextrinase / maltogenic alpha-amylase / neopullulanase: LA2_03530, LA2_10275.
- Cyclomaltodextrin <=> Maltodextrin. Cyclomaltodextrin + H2O <=> Maltodextrin (R03122, EC 3.2.1.54). Catalysed by cyclomaltodextrinase / maltogenic alpha-amylase / neopullulanase: LA2_03530, LA2_10275.
- Maltodextrin <=> Maltose. Maltodextrin + H2O <=> Maltose (R11262, EC 3.2.1.133). Catalysed by cyclomaltodextrinase / maltogenic alpha-amylase / neopullulanase: LA2_03530, LA2_10275.
- Maltose <=> D-Glucose. Maltose + H2O <=> 2 D-Glucose (R00028, EC 3.2.1.20). Catalysed by alpha-glucosidase: LA2_09990, LA2_10280.
- Maltose <=> D-Glucose. Maltose + Orthophosphate <=> D-Glucose + beta-D-Glucose 1-phosphate (R01555, EC 2.4.1.8). Catalysed by maltose phosphorylase: LA2_10270.
- Tetrahydrobiopterin <=> 7,8-Dihydrobiopterin. Tetrahydrobiopterin + NADP+ <=> 7,8-Dihydrobiopterin + NADPH + H+ (R11765, EC 1.5.1.3). Catalysed by dihydrofolate reductase: LA2_04705.
- Reduced FMN <=> FMN. Reduced FMN + NADP+ <=> FMN + NADPH + H+ (R05706, EC 1.5.1.38). Catalysed by FMN reductase (NADPH): LA2_02540.
- Propanoate <=> Propanoyl phosphate. ATP + Propanoate <=> ADP + Propanoyl phosphate (R01353, EC 2.7.2.1). Catalysed by acetate kinase: LA2_02475, LA2_03845, LA2_10285.
- D-Tagatose 6-phosphate <=> D-Tagatose 1,6-bisphosphate. D-Tagatose 6-phosphate + ATP <=> D-Tagatose 1,6-bisphosphate + ADP (R03236, EC 2.7.1.11). Catalysed by 6-phosphofructokinase 1: LA2_04985.
- D-Tagatose 6-phosphate <=> D-Tagatose 1,6-bisphosphate. CTP + D-Tagatose 6-phosphate <=> CDP + D-Tagatose 1,6-bisphosphate (R03237, EC 2.7.1.11). Catalysed by 6-phosphofructokinase 1: LA2_04985.
- D-Tagatose 6-phosphate <=> D-Tagatose 1,6-bisphosphate. UTP + D-Tagatose 6-phosphate <=> UDP + D-Tagatose 1,6-bisphosphate (R03238, EC 2.7.1.11). Catalysed by 6-phosphofructokinase 1: LA2_04985.
- D-Tagatose 6-phosphate <=> D-Tagatose 1,6-bisphosphate. ITP + D-Tagatose 6-phosphate <=> IDP + D-Tagatose 1,6-bisphosphate (R03239, EC 2.7.1.11). Catalysed by 6-phosphofructokinase 1: LA2_04985.
- Glycerone <=> Glycerone phosphate. Phosphoenolpyruvate + Glycerone <=> Pyruvate + Glycerone phosphate (R01012, EC 2.7.1.121). Catalysed by phosphoenolpyruvate---glycerone phosphotransferase subunit DhaK: LA2_02515; phosphoenolpyruvate---glycerone phosphotransferase subunit DhaL: LA2_02520; phosphoenolpyruvate---glycerone phosphotransferase subunit DhaM: LA2_02525.
- 3,4-Dihydroxymandelaldehyde <=> 3,4-Dihydroxyphenylethyleneglycol. 3,4-Dihydroxyphenylethyleneglycol + NAD+ <=> 3,4-Dihydroxymandelaldehyde + NADH + H+ (R04880, EC 1.1.1.1). Catalysed by acetaldehyde dehydrogenase / alcohol dehydrogenase: LA2_02445.
- 3'-Phosphoadenylyl sulfate <=> Adenylyl sulfate. 3'-Phosphoadenylyl sulfate + H2O <=> Adenylyl sulfate + Orthophosphate (R00508, EC 3.1.3.7). Catalysed by bifunctional oligoribonuclease and PAP phosphatase NrnA: LA2_02155.
- Lactose <=> alpha-D-Glucose + D-Galactose. Lactose + H2O <=> alpha-D-Glucose + D-Galactose (R01678, EC 3.2.1.23). Catalysed by beta-galactosidase: LA2_08360, LA2_08365.
- Raffinose <=> Sucrose. Raffinose + H2O <=> D-Galactose + Sucrose (R01103, EC 3.2.1.22). Catalysed by alpha-galactosidase: LA2_08280.
- Raffinose <=> Melibiose. Raffinose + H2O <=> Melibiose + D-Fructose (R02410, EC 3.2.1.26). Catalysed by beta-fructofuranosidase: LA2_02065.
- Melibiose <=> D-Glucose. Melibiose + H2O <=> D-Galactose + D-Glucose (R01101, EC 3.2.1.22). Catalysed by alpha-galactosidase: LA2_08280.
- Stachyose <=> D-Gal alpha 1->6D-Gal alpha 1->6D-Glucose. Stachyose + H2O <=> D-Gal alpha 1->6D-Gal alpha 1->6D-Glucose + D-Fructose (R03635, EC 3.2.1.26). Catalysed by beta-fructofuranosidase: LA2_02065.
- D-Gal alpha 1->6D-Gal alpha 1->6D-Glucose <=> D-Galactose. D-Gal alpha 1->6D-Gal alpha 1->6D-Glucose + H2O <=> D-Galactose + Melibiose (R05549, EC 3.2.1.22). Catalysed by alpha-galactosidase: LA2_08280.
- Raffinose <=> Stachyose. Stachyose + H2O <=> Raffinose + D-Galactose (R03634, EC 3.2.1.22). Catalysed by alpha-galactosidase: LA2_08280.
- sn-Glycerol 3-phosphate <=> Glycerone phosphate. sn-Glycerol 3-phosphate + NAD+ <=> Glycerone phosphate + NADH + H+ (R00842, EC 1.1.1.94). Catalysed by glycerol-3-phosphate dehydrogenase (NAD(P)+): gpsA (LA2_03495).
- sn-Glycerol 3-phosphate <=> Glycerone phosphate. sn-Glycerol 3-phosphate + NADP+ <=> Glycerone phosphate + NADPH + H+ (R00844, EC 1.1.1.94). Catalysed by glycerol-3-phosphate dehydrogenase (NAD(P)+): gpsA.
- sn-Glycerol 3-phosphate <=> Glycerol. ATP + Glycerol <=> ADP + sn-Glycerol 3-phosphate (R00847, EC 2.7.1.30). Catalysed by glycerol kinase: LA2_10300.
- sn-Glycerol 3-phosphate <=> 1-Acyl-sn-glycerol 3-phosphate. Acyl phosphate + sn-Glycerol 3-phosphate <=> 1-Acyl-sn-glycerol 3-phosphate + Orthophosphate (R12241, EC 2.3.1.275). Catalysed by acyl phosphate:glycerol-3-phosphate acyltransferase: LA2_01085, LA2_06280.
- 1,2-Diacyl-sn-glycerol <=> Phosphatidate. ATP + 1,2-Diacyl-sn-glycerol <=> ADP + Phosphatidate (R02240, EC 2.7.1.107). Catalysed by diacylglycerol kinase (ATP): LA2_02880.
- Diglucosyldiacylglycerol <=> Glycerophosphoglycoglycerolipid. Phosphatidylglycerol + Diglucosyldiacylglycerol <=> 1,2-Diacyl-sn-glycerol + Glycerophosphoglycoglycerolipid (R05081, EC 2.7.8.20). Catalysed by lipoteichoic acid synthase: LA2_02370, LA2_03975.
- 1,2-Diacyl-sn-glycerol <=> 1,2-Diacyl-3-alpha-D-glucosyl-sn-glycerol. UDP-glucose + 1,2-Diacyl-sn-glycerol <=> UDP + 1,2-Diacyl-3-alpha-D-glucosyl-sn-glycerol (R10850, EC 2.4.1.337). Catalysed by 1,2-diacylglycerol 3-alpha-glucosyltransferase: LA2_02355, LA2_05325.
- alpha-Kojibiosyldiacylglycerol <=> Glycerophosphoglycoglycerolipid. Phosphatidylglycerol + alpha-Kojibiosyldiacylglycerol <=> 1,2-Diacyl-sn-glycerol + Glycerophosphoglycoglycerolipid (R10849, EC 2.7.8.20). Catalysed by lipoteichoic acid synthase: LA2_02370, LA2_03975.
- N-Acetyl-D-glucosamine 6-phosphate <=> D-Glucosamine 6-phosphate. N-Acetyl-D-glucosamine 6-phosphate + H2O <=> D-Glucosamine 6-phosphate + Acetate (R02059, EC 3.5.1.25). Catalysed by N-acetylglucosamine-6-phosphate deacetylase: LA2_00800.
- Taurocholate <=> Cholic acid. Taurocholate + H2O <=> Cholic acid + Taurine (R02797, EC 3.5.1.24). Catalysed by choloylglycine hydrolase: LA2_04690, LA2_06130.
- Glycocholate <=> Cholic acid. Glycocholate + H2O <=> Cholic acid + Glycine (R05835, EC 3.5.1.24). Catalysed by choloylglycine hydrolase: LA2_04690, LA2_06130.
- Lactosylceramide <=> Globotriaosylceramide. H2O + Globotriaosylceramide <=> D-Galactose + Lactosylceramide (R05961, EC 3.2.1.22). Catalysed by alpha-galactosidase: LA2_08280.
- CDP-diacylglycerol <=> Phosphatidylglycerophosphate. CDP-diacylglycerol + sn-Glycerol 3-phosphate <=> CMP + Phosphatidylglycerophosphate (R01801, EC 2.7.8.5). Catalysed by CDP-diacylglycerol---glycerol-3-phosphate 3-phosphatidyltransferase: LA2_03430.
- Phosphatidylglycerophosphate <=> Phosphatidylglycerol. Phosphatidylglycerophosphate + H2O <=> Phosphatidylglycerol + Orthophosphate (R02029, EC 3.1.3.27). Catalysed by phosphatidylglycerophosphatase: LA2_08575.
- Cardiolipin <=> Phosphatidylglycerol. 2 Phosphatidylglycerol <=> Cardiolipin + Glycerol (R07390, EC 2.7.8.-). Catalysed by cardiolipin synthase A/B: LA2_00690, LA2_06965.
- D-Glucose 6-phosphate <=> D-Fructose 6-phosphate (R00771, EC 5.3.1.9). Catalysed by glucose-6-phosphate isomerase: pgi.
- Lactosylceramide <=> Glucosylceramide. Lactosylceramide + H2O <=> Glucosylceramide + D-Galactose (R03355, EC 3.2.1.23). Catalysed by beta-galactosidase: LA2_08360, LA2_08365.
- Cys-Gly <=> Glycine + L-Cysteine. Cys-Gly + H2O <=> L-Cysteine + Glycine (R00899, EC 3.4.11.2). Catalysed by aminopeptidase N: LA2_10205.
- R-S-Cysteinylglycine <=> S-Substituted L-cysteine. R-S-Cysteinylglycine + H2O <=> S-Substituted L-cysteine + Glycine (R04951, EC 3.4.11.2). Catalysed by aminopeptidase N: LA2_10205.
- Peptide <=> L-Proline. Peptide + H2O <=> L-Proline + Peptide (R00135, EC 3.4.11.5). Catalysed by proline iminopeptidase: LA2_00545, LA2_05385, LA2_09325.
- L-Asparagine <=> L-Aspartate. ATP + L-Aspartate + Ammonia <=> AMP + Diphosphate + L-Asparagine (R00483, EC 6.3.1.1). Catalysed by aspartate--ammonia ligase: LA2_10375.
- L-Asparagine <=> L-Aspartate. L-Asparagine + H2O <=> L-Aspartate + Ammonia (R00485, EC 3.5.1.1). Catalysed by L-asparaginase: LA2_09460.
- L-Asparagine <=> L-Aspartate. ATP + L-Aspartate + L-Glutamine + H2O <=> AMP + Diphosphate + L-Asparagine + L-Glutamate (R00578, EC 6.3.5.4). Catalysed by asparagine synthase (glutamine-hydrolysing): LA2_00860.
- ITP <=> IMP. ITP + H2O <=> IMP + Diphosphate (R00720, EC 3.6.1.66). Catalysed by XTP/dITP diphosphohydrolase: LA2_02255.
- Ethanol <=> Acetaldehyde. Ethanol + NAD+ <=> Acetaldehyde + NADH + H+ (R00754, EC 1.1.1.1). Catalysed by acetaldehyde dehydrogenase / alcohol dehydrogenase: LA2_02445.
- Maltose 6'-phosphate <=> D-Glucose 6-phosphate. H2O + Maltose 6'-phosphate <=> D-Glucose + D-Glucose 6-phosphate (R00838, EC 3.2.1.122). Catalysed by maltose-6'-phosphate glucosidase: LA2_09470.
- P1,P4-Bis(5'-uridyl) tetraphosphate <=> UTP. P1,P4-Bis(5'-uridyl) tetraphosphate + H2O <=> UTP + UMP (R00969, EC 3.6.1.17). Catalysed by bis(5'-nucleosidyl)-tetraphosphatase: LA2_02490.
- D-Ribose <=> D-Ribose 5-phosphate. ATP + D-Ribose <=> ADP + D-Ribose 5-phosphate (R01051, EC 2.7.1.15). Catalysed by ribokinase: LA2_03085.
- ADP-ribose <=> D-Ribose 5-phosphate. ADP-ribose + H2O <=> AMP + D-Ribose 5-phosphate (R01054, EC 3.6.1.13, 3.6.1.-). Catalysed by ADP-ribose diphosphatase: LA2_04295.
- Butanal <=> Butanoyl-CoA. Butanal + CoA + NAD+ <=> Butanoyl-CoA + NADH + H+ (R01172, EC 1.2.1.10). Catalysed by acetaldehyde dehydrogenase / alcohol dehydrogenase: LA2_02445.
- P1,P4-Bis(5'-guanosyl) tetraphosphate <=> GTP. P1,P4-Bis(5'-guanosyl) tetraphosphate + H2O <=> GTP + GMP (R01232, EC 3.6.1.17). Catalysed by bis(5'-nucleosidyl)-tetraphosphatase: LA2_02490.
- Cob(I)alamin <=> Cobamide coenzyme. ATP + Cob(I)alamin <=> Triphosphate + Cobamide coenzyme (R01492, EC 2.5.1.17). Catalysed by cob(I)alamin adenosyltransferase: LA2_00210.
- D-Mannitol 1-phosphate <=> D-Fructose 6-phosphate. D-Mannitol 1-phosphate + NAD+ <=> D-Fructose 6-phosphate + NADH + H+ (R00758, EC 1.1.1.17). Catalysed by mannitol-1-phosphate 5-dehydrogenase: LA2_02470.
- Nicotinamide D-ribonucleotide <=> NAD+. ATP + Nicotinamide D-ribonucleotide <=> Diphosphate + NAD+ (R00137, EC 2.7.7.18). Catalysed by nicotinate-nucleotide adenylyltransferase: LA2_08565.
- Deoxyuridine <=> dUMP. ATP + Deoxyuridine <=> ADP + dUMP (R02099, EC 2.7.1.21). Catalysed by thymidine kinase: LA2_04005.
- Mannitol <=> D-Mannitol 1-phosphate. Protein N(pi)-phospho-L-histidine + Mannitol <=> Protein histidine + D-Mannitol 1-phosphate (R02704, EC 2.7.1.197). Catalysed by mannitol PTS system EIIA component: LA2_02465; mannitol PTS system EIICBA or EIICB component: LA2_02460.
- beta-D-Fructose 6-phosphate <=> alpha-D-Glucose 6-phosphate. alpha-D-Glucose 6-phosphate <=> beta-D-Fructose 6-phosphate (R02740, EC 5.3.1.9). Catalysed by glucose-6-phosphate isomerase: pgi.
- 2-Deoxy-D-ribose 5-phosphate <=> D-Glyceraldehyde 3-phosphate. 2-Deoxy-D-ribose 5-phosphate <=> D-Glyceraldehyde 3-phosphate + Acetaldehyde (R01066, EC 4.1.2.4). Catalysed by deoxyribose-phosphate aldolase: LA2_08690.
- 2-Deoxy-D-ribose 5-phosphate <=> Deoxyribose. 2-Deoxy-D-ribose 5-phosphate + ADP <=> Deoxyribose + ATP (R02750, EC 2.7.1.15). Catalysed by ribokinase: LA2_03085.
- 3-Oxoacyl-[acyl-carrier protein] <=> (3R)-3-Hydroxyacyl-[acyl-carrier protein]. (3R)-3-Hydroxyacyl-[acyl-carrier protein] + NADP+ <=> 3-Oxoacyl-[acyl-carrier protein] + NADPH + H+ (R02767, EC 1.1.1.100). Catalysed by 3-oxoacyl-[acyl-carrier protein] reductase: LA2_03420.
- UDP-N-acetylmuramoyl-L-alanine <=> UDP-N-acetylmuramoyl-L-alanyl-D-glutamate. ATP + UDP-N-acetylmuramoyl-L-alanine + D-Glutamate <=> ADP + Orthophosphate + UDP-N-acetylmuramoyl-L-alanyl-D-glutamate (R02783, EC 6.3.2.9). Catalysed by UDP-N-acetylmuramoylalanine--D-glutamate ligase: murD (LA2_04240).
- UDP-N-acetylmuramoyl-L-alanyl-gamma-D-glutamyl-L-lysine <=> UDPMurNAc(oyl-L-Ala-D-gamma-Glu-L-Lys-D-Ala-D-Ala). ATP + UDP-N-acetylmuramoyl-L-alanyl-gamma-D-glutamyl-L-lysine + D-Alanyl-D-alanine <=> ADP + Orthophosphate + UDPMurNAc(oyl-L-Ala-D-gamma-Glu-L-Lys-D-Ala-D-Ala) (R04573, EC 6.3.2.10). Catalysed by UDP-N-acetylmuramoyl-tripeptide--D-alanyl-D-alanine ligase: LA2_01420.
- UDPMurNAc(oyl-L-Ala-D-gamma-Glu-L-Lys-D-Ala-D-Ala) <=> MurAc(oyl-L-Ala-D-gamma-Glu-L-Lys-D-Ala-D-Ala)-diphospho-undecaprenol. UDPMurNAc(oyl-L-Ala-D-gamma-Glu-L-Lys-D-Ala-D-Ala) + di-trans,poly-cis-Undecaprenyl phosphate <=> UMP + MurAc(oyl-L-Ala-D-gamma-Glu-L-Lys-D-Ala-D-Ala)-diphospho-undecaprenol (R05629, EC 2.7.8.13). Catalysed by phospho-N-acetylmuramoyl-pentapeptide-transferase: mraY.
- MurAc(oyl-L-Ala-D-gamma-Glu-L-Lys-D-Ala-D-Ala)-diphospho-undecaprenol <=> Undecaprenyl-diphospho-N-acetylmuramoyl-(N-acetylglucosamine)-L-alanyl-gamma-D-glutamyl-L-lysyl-D-alanyl-D-alanine. MurAc(oyl-L-Ala-D-gamma-Glu-L-Lys-D-Ala-D-Ala)-diphospho-undecaprenol + UDP-N-acetyl-alpha-D-glucosamine <=> Undecaprenyl-diphospho-N-acetylmuramoyl-(N-acetylglucosamine)-L-alanyl-gamma-D-glutamyl-L-lysyl-D-alanyl-D-alanine + UDP (R05662, EC 2.4.1.227). Catalysed by UDP-N-acetylglucosamine--N-acetylmuramyl-(pentapeptide) pyrophosphoryl-undecaprenol N-acetylglucosamine transferase: murG.
- Undecaprenyl-diphospho-N-acetylmuramoyl-(N-acetylglucosamine)-L-alanyl-gamma-D-glutamyl-L-lysyl-D-alanyl-D-alanine <=> Undecaprenyl-diphospho-N-acetylmuramoyl-(N-acetylglucosamine)-L-alanyl-D-isoglutaminyl-L-lysyl-D-alanyl-D-alanine. ATP + Undecaprenyl-diphospho-N-acetylmuramoyl-(N-acetylglucosamine)-L-alanyl-gamma-D-glutamyl-L-lysyl-D-alanyl-D-alanine + Ammonia <=> ADP + Orthophosphate + Undecaprenyl-diphospho-N-acetylmuramoyl-(N-acetylglucosamine)-L-alanyl-D-isoglutaminyl-L-lysyl-D-alanyl-D-alanine (R05030, EC 6.3.5.13). Catalysed by lipid II isoglutaminyl synthase (glutamine-hydrolysing): LA2_10315; lipid II isoglutaminyl synthase (glutamine-hydrolysing): LA2_04000.
- P1,P4-Bis(5'-xanthosyl) tetraphosphate <=> XTP. P1,P4-Bis(5'-xanthosyl) tetraphosphate + H2O <=> XTP + Xanthosine 5'-phosphate (R02805, EC 3.6.1.17). Catalysed by bis(5'-nucleosidyl)-tetraphosphatase: LA2_02490.
- XTP <=> Xanthosine 5'-phosphate. XTP + H2O <=> Xanthosine 5'-phosphate + Diphosphate (R02720, EC 3.6.1.66). Catalysed by XTP/dITP diphosphohydrolase: LA2_02255.
- Pantetheine <=> Pantetheine 4'-phosphate. ATP + Pantetheine <=> ADP + Pantetheine 4'-phosphate (R02971, EC 2.7.1.33). Catalysed by type I pantothenate kinase: LA2_09380.
- 3-Mercaptolactate <=> Mercaptopyruvate. 3-Mercaptolactate + NAD+ <=> Mercaptopyruvate + NADH + H+ (R03104, EC 1.1.1.27). Catalysed by L-lactate dehydrogenase: LA2_01445, ldh, LA2_08490.
- UDP-N-acetylmuramoyl-L-alanine <=> UDP-N-acetylmuramate. ATP + UDP-N-acetylmuramate + L-Alanine <=> ADP + Orthophosphate + UDP-N-acetylmuramoyl-L-alanine (R03193, EC 6.3.2.8). Catalysed by UDP-N-acetylmuramate--alanine ligase: murC (LA2_08870).
- 2-Carboxy-2,5-dihydro-5-oxofuran-2-acetate <=> 2-Oxo-2,3-dihydrofuran-5-acetate. 2-Carboxy-2,5-dihydro-5-oxofuran-2-acetate <=> 2-Oxo-2,3-dihydrofuran-5-acetate + CO2 (R03470, EC 4.1.1.44). Catalysed by 4-carboxymuconolactone decarboxylase: LA2_02480.
- 2',3'-Cyclic AMP <=> 3'-AMP. 2',3'-Cyclic AMP + H2O <=> 3'-AMP (R03537, EC 3.1.4.16). Catalysed by 2',3'-cyclic-nucleotide 2'-phosphodiesterase / 3'-nucleotidase: LA2_04970.
- 3'-AMP <=> Adenosine. 3'-AMP + H2O <=> Adenosine + Orthophosphate (R01562, EC 3.1.3.6). Catalysed by 2',3'-cyclic-nucleotide 2'-phosphodiesterase / 3'-nucleotidase: LA2_04970.
- 2',3'-Cyclic UMP <=> 3'-UMP. 2',3'-Cyclic UMP + H2O <=> 3'-UMP (R03538, EC 3.1.4.16). Catalysed by 2',3'-cyclic-nucleotide 2'-phosphodiesterase / 3'-nucleotidase: LA2_04970.
- 3'-UMP <=> Uridine. 3'-UMP + H2O <=> Uridine + Orthophosphate (R01877, EC 3.1.3.6). Catalysed by 2',3'-cyclic-nucleotide 2'-phosphodiesterase / 3'-nucleotidase: LA2_04970.
- Carbamate <=> Carbamoyl phosphate. ATP + Carbamate <=> ADP + Carbamoyl phosphate (R01395, EC 2.7.2.2, 6.3.5.5). Catalysed by carbamate kinase: LA2_06935; carbamoyl-phosphate synthase large subunit: carB; carbamoyl-phosphate synthase small subunit: LA2_06475, LA2_07965.
- Phylloquinone <=> Phylloquinol. Phylloquinone + NADH + H+ <=> Phylloquinol + NAD+ (R03816, EC 1.6.5.2). Catalysed by NAD(P)H dehydrogenase (quinone): LA2_05990.
- Glutaminyl-tRNA <=> L-Glutamyl-tRNA(Gln). Glutaminyl-tRNA + L-Glutamate + Orthophosphate + ADP <=> L-Glutamyl-tRNA(Gln) + L-Glutamine + ATP + H2O (R03905, EC 6.3.5.7). Catalysed by aspartyl-tRNA(Asn)/glutamyl-tRNA(Gln) amidotransferase subunit A: gatA (LA2_02870); aspartyl-tRNA(Asn)/glutamyl-tRNA(Gln) amidotransferase subunit B: gatB (LA2_02875); aspartyl-tRNA(Asn)/glutamyl-tRNA(Gln) amidotransferase subunit C: LA2_02865.
- L-Glutamyl-tRNA(Gln) <=> L-Glutamate. ATP + L-Glutamate + tRNA(Gln) <=> AMP + Diphosphate + L-Glutamyl-tRNA(Gln) (R03651, EC 6.1.1.24). Catalysed by nondiscriminating glutamyl-tRNA synthetase: gltX.
- 2',3'-Cyclic CMP <=> 3'-CMP. 2',3'-Cyclic CMP + H2O <=> 3'-CMP (R03929, EC 3.1.4.16). Catalysed by 2',3'-cyclic-nucleotide 2'-phosphodiesterase / 3'-nucleotidase: LA2_04970.
- 3'-CMP <=> Cytidine. 3'-CMP + H2O <=> Cytidine + Orthophosphate (R02370, EC 3.1.3.6). Catalysed by 2',3'-cyclic-nucleotide 2'-phosphodiesterase / 3'-nucleotidase: LA2_04970.
- alpha-D-Galactosyl-(1->4)-beta-D-galactosyl-(1->4)-beta-D-glucosyl-(1<->1)-ceramide <=> Lactosylceramide. alpha-D-Galactosyl-(1->4)-beta-D-galactosyl-(1->4)-beta-D-glucosyl-(1<->1)-ceramide + H2O <=> D-Galactose + Lactosylceramide (R03618, EC 3.2.1.22). Catalysed by alpha-galactosidase: LA2_08280.
- 4-Hydroxyphenylethanol <=> 4-Hydroxyphenylacetaldehyde. 4-Hydroxyphenylethanol + NAD+ <=> 4-Hydroxyphenylacetaldehyde + NADH + H+ (R04304, EC 1.1.1.90). Catalysed by aryl-alcohol dehydrogenase: LA2_04575.
- L-Selenocystathionine <=> Selenohomocysteine. L-Selenocystathionine + H2O <=> Selenohomocysteine + Ammonia + Pyruvate (R04941, EC 4.4.1.13). Catalysed by cysteine-S-conjugate beta-lyase: LA2_03950.
- L-Selenomethionine <=> Selenomethionyl-tRNA(Met). ATP + L-Selenomethionine + tRNA(Met) <=> AMP + Diphosphate + Selenomethionyl-tRNA(Met) (R04773, EC 6.1.1.10). Catalysed by methionyl-tRNA synthetase: LA2_01215.
- 2',3'-Cyclic GMP <=> Guanosine 3'-phosphate. 2',3'-Cyclic GMP + H2O <=> Guanosine 3'-phosphate (R05135, EC 3.1.4.16). Catalysed by 2',3'-cyclic-nucleotide 2'-phosphodiesterase / 3'-nucleotidase: LA2_04970.
- Guanosine 3'-phosphate <=> Guanosine. Guanosine 3'-phosphate + H2O <=> Guanosine + Orthophosphate (R02148, EC 3.1.3.6). Catalysed by 2',3'-cyclic-nucleotide 2'-phosphodiesterase / 3'-nucleotidase: LA2_04970.
- trans-3-Chloroallyl aldehyde <=> trans-3-Chloro-2-propene-1-ol. trans-3-Chloro-2-propene-1-ol + NAD+ <=> trans-3-Chloroallyl aldehyde + NADH + H+ (R05233, EC 1.1.1.1). Catalysed by acetaldehyde dehydrogenase / alcohol dehydrogenase: LA2_02445.
- cis-3-Chloroallyl aldehyde <=> cis-3-Chloro-2-propene-1-ol. cis-3-Chloro-2-propene-1-ol + NAD+ <=> cis-3-Chloroallyl aldehyde + NADH + H+ (R05234, EC 1.1.1.1). Catalysed by acetaldehyde dehydrogenase / alcohol dehydrogenase: LA2_02445.
- D-Sorbitol <=> Sorbitol 6-phosphate. Protein N(pi)-phospho-L-histidine + D-Sorbitol <=> Protein histidine + Sorbitol 6-phosphate (R05820, EC 2.7.1.198). Catalysed by glucitol/sorbitol PTS system EIIA component: LA2_03385.
- N-Acetyl-D-galactosamine <=> N-Acetyl-D-galactosamine 6-phosphate. N-Acetyl-D-galactosamine + Protein N(pi)-phospho-L-histidine <=> N-Acetyl-D-galactosamine 6-phosphate + Protein histidine (R08366, EC 2.7.1.-). Catalysed by N-acetylgalactosamine PTS system EIIA component: LA2_08660.
- D-Galactosamine <=> D-Galactosamine 6-phosphate. D-Galactosamine + Protein N(pi)-phospho-L-histidine <=> D-Galactosamine 6-phosphate + Protein histidine (R08367, EC 2.7.1.-). Catalysed by N-acetylgalactosamine PTS system EIIA component: LA2_08660.
- FADH2 <=> FAD. FADH2 + NAD+ <=> FAD + NADH + H+ (R09748, EC 1.5.1.36). Catalysed by flavin reductase (NADH) subunit 1: LA2_10115; flavin reductase (NADH) subunit 2: LA2_10110.
- Reduced riboflavin <=> Riboflavin. Reduced riboflavin + NAD+ <=> Riboflavin + NADH + H+ (R09750, EC 1.5.1.36). Catalysed by flavin reductase (NADH) subunit 1: LA2_10115; flavin reductase (NADH) subunit 2: LA2_10110.
- scyllo-Inositol <=> 2,4,6/3,5-Pentahydroxycyclohexanone. scyllo-Inositol + NADP+ <=> 2,4,6/3,5-Pentahydroxycyclohexanone + NADPH + H+ (R09954, EC 1.1.1.-). Catalysed by scyllo-inositol 2-dehydrogenase (NADP+): LA2_01050.
- (S)-2-Aminobutanoate <=> 2-Oxobutanoate. (S)-2-Aminobutanoate + 2-Oxoglutarate <=> 2-Oxobutanoate + L-Glutamate (R10991, EC 2.6.1.42). Catalysed by branched-chain amino acid aminotransferase: LA2_07530.
- Acyl-[acyl-carrier protein] <=> Acyl phosphate. Acyl-[acyl-carrier protein] + Orthophosphate <=> Acyl phosphate + Acyl-carrier protein (R12240, EC 2.3.1.274). Catalysed by phosphate acyltransferase: LA2_07370.

Other genes on the map:
- LA2_06955: Cation-transporting ATPase [K01535; EC 7.1.2.1]
- LA2_04030: F0F1 ATP synthase subunit [K02108]
- LA2_04040: F0F1 ATP synthase subunit [K02109]
- LA2_04035: F0F1 ATP synthase subunit [K02110]
- LA2_04050: F0F1 ATP synthase subunit alpha [K02111; EC 7.1.2.2, 7.2.2.1]
- LA2_04060: F0F1 ATP synthase subunit beta [K02112; EC 7.1.2.2, 7.2.2.1]
- LA2_04045: F0F1 ATP synthase subunit delta [K02113]
- atpC (LA2_04065): F0F1 ATP synthase subunit epsilon [K02114]
- LA2_04055: F0F1 ATP synthase subunit gamma [K02115]
- LA2_10610: glucosamine-6-phosphate deaminase [K02564; EC 3.5.99.6]
- LA2_06530: penicillin binding protein 1A [K05366; EC 2.4.99.28, 3.4.16.4]
- LA2_09075: D-alanyl-D-alanine carboxypeptidase [K07258; EC 3.4.16.4]
- LA2_04230: cell division protein FtsI/penicillin-binding protein 2 [K08724]
- LA2_08950: penicillin-binding protein [K12555; EC 2.4.99.28, 3.4.16.4]
- LA2_08455: penicillin-binding protein [K21465]

This pathway is Metabolic pathways - Lactobacillus amylovorus GRL 1112.
KEGG pathway lam01100

Modules complete in this genome:
- C10-C20 isoprenoid biosynthesis, bacteria (M00364)
- De novo purine biosynthesis, PRPP + glutamine => IMP (M00048)
- C1-unit interconversion, prokaryotes (M00140)
- Glycolysis, core module involving three-carbon compounds (M00002)
- PRPP biosynthesis, ribose-5P => PRPP (M00005)
- Pentose phosphate pathway, oxidative phase, glucose-6P => ribulose-5P (M00006)
- Lysine biosynthesis, acetyl-DAP pathway, aspartate => lysine (M00525)
- Coenzyme A biosynthesis, pantothenate => CoA (M00120)
- Galactose degradation, Leloir pathway, galactose => alpha-D-glucose-1P (M00632)
- UDP-Gal biosynthesis, Gal => UDP-Gal (M00554)
- F-type ATPase, prokaryotes and chloroplasts (M00157)
- Phosphate acetyltransferase-acetate kinase pathway, acetyl-CoA => acetate (M00579)
- dTDP-L-Rha biosynthesis, Glc-1P => dTDP-L-Rha (M00793)
- Glycogen biosynthesis, glucose-1P => glycogen/starch (M00854)
- UDP-GlcNAc biosynthesis, prokaryotes, Fru-6P => UDP-GlcNAc (M00909)
- UDP-MurNAc biosynthesis, Fru-6P => UDP-MurNAc (M00995)

Related pathways:
- Glycolysis / Gluconeogenesis; Citrate cycle (TCA cycle); Pentose phosphate pathway; Pentose and glucuronate interconversions; Fructose and mannose metabolism; Galactose metabolism; Fatty acid biosynthesis; Fatty acid degradation; Secondary bile acid biosynthesis; Ubiquinone and other terpenoid-quinone biosynthesis; Oxidative phosphorylation; Arginine biosynthesis; Purine metabolism; Pyrimidine metabolism; Alanine, aspartate and glutamate metabolism; Glycine, serine and threonine metabolism; Monobactam biosynthesis; Cysteine and methionine metabolism; Valine, leucine and isoleucine degradation; Valine, leucine and isoleucine biosynthesis; Lysine biosynthesis; Lysine degradation; Arginine and proline metabolism; Tyrosine metabolism; Benzoate degradation; Taurine and hypotaurine metabolism; Selenocompound metabolism; Cyanoamino acid metabolism; D-Amino acid metabolism; Glutathione metabolism; Starch and sucrose metabolism; Other glycan degradation; Amino sugar and nucleotide sugar metabolism; Streptomycin biosynthesis; Polyketide sugar unit biosynthesis; Acarbose and validamycin biosynthesis; O-Antigen nucleotide sugar biosynthesis; O-Antigen repeat unit biosynthesis; Exopolysaccharide biosynthesis; Peptidoglycan biosynthesis; Teichoic acid biosynthesis; Glycerolipid metabolism; Inositol phosphate metabolism; Glycerophospholipid metabolism; Sphingolipid metabolism; Pyruvate metabolism; Xylene degradation; Chloroalkane and chloroalkene degradation; Naphthalene degradation; Glyoxylate and dicarboxylate metabolism; Propanoate metabolism; Butanoate metabolism; One carbon pool by folate; Methane metabolism; Carbon fixation by Calvin cycle; Other carbon fixation pathways; Thiamine metabolism; Riboflavin metabolism; Vitamin B6 metabolism; Nicotinate and nicotinamide metabolism; Pantothenate and CoA biosynthesis; Biotin metabolism; Folate biosynthesis; Porphyrin metabolism; Terpenoid backbone biosynthesis; Nitrogen metabolism; Sulfur metabolism; Biosynthesis of vancomycin group antibiotics
